One subsystem of Path2Models BMID000000140613, a genome-scale metabolic model of Haemophilus parasuis serovar 5 (strain SH0165): 1 reaction and 1 gene.
The model assigns no subsystems; reactions are grouped by the KEGG pathway of their KEGG reaction, so a group may be only a fragment of its pathway. Arrows are two-way because the pipeline did not curate directions.

- Dimethylallyl diphosphate + polynucleotide ⇌ diphosphate(3-) + tRNA containing 6-isopentenyladenosine in the intracellular. delta2-isopentenyl-diphosphate:tRNA isopentenyltransferase (EC 2.5.1.75, 2.5.1.8), encoded by HAPS_1211. KEGG R01122.

Subsystem: Zeatin biosynthesis